Phenylalanine, tyrosine and tryptophan biosynthesis in an organism or community that the file does not name
Subsystem of Methylibium_0 (cgj-tang/MAMBO_MCMC_run), a genome-scale metabolic model of an organism or community that the file does not name. It holds 18 reactions and 17 genes.
The model file names no subsystems; reactions are grouped by the subsystem or pathway that their identifiers have in BiGG, VMH, KEGG or MetaCyc, so a group may be only a fragment of its pathway.

reaction | equation | compartment | EC | gene rule | PMID
rxn01332_c0: Phosphoenolpyruvate:D-erythrose-4-phosphate | H2O + Phosphoenolpyruvate + D-Erythrose4-phosphate → Phosphate + H+ + DAHP | cytosol_0 | 2.5.1.54, 4.1.2.15 | unknown gene and (kb|g.1421.peg.2440) and unknown gene | -
rxn02212_c0: 2-Dehydro-3-deoxy-D-arabino-heptonate 7-phosphate phosphate-lyase | DAHP → Phosphate + H+ + 5-Dehydroquinate | cytosol_0 | 4.2.3.4 | kb|g.1421.peg.2354 | -
rxn02213_c0: 3-Dehydroquinate hydro-lyase | 5-Dehydroquinate → H2O + 3-Dehydroshikimate | cytosol_0 | 4.2.1.10 | kb|g.1421.peg.2469 | -
rxn01740_c0: Shikimate:NADP+ 5-oxidoreductase | NADP + Shikimate ⇌ NADPH + H+ + 3-Dehydroshikimate | cytosol_0 | 1.1.1.25, 1.1.1.282 | kb|g.1421.peg.2560 | -
rxn01364_c0: Quinate:pyrroloquinoline-quinone 5-oxidoreductase | Pyrroloquinoline-quinone + Quinate → 5-Dehydroquinate + PQQH2 | cytosol_0 | 1.1.5.8, 1.1.99.25 | kb|g.1421.peg.510 | -
rxn01000_c0: Prephenate hydro-lyase (decarboxylating) | H+ + Prephenate → H2O + CO2 + Phenylpyruvate | cytosol_0 | 4.2.1.51, 4.2.1.91 | kb|g.1421.peg.1947 | -
rxn01269_c0: Prephenate:NADP+ oxidoreductase(decarboxylating) | NADP + Prephenate → NADPH + CO2 + p-hydroxyphenylpyruvate | cytosol_0 | 1.3.1.13 | kb|g.1421.peg.1863 | -
rxn01739_c0: ATP:shikimate 3-phosphotransferase | ATP + Shikimate ⇌ ADP + 3-phosphoshikimate | cytosol_0 | 2.7.1.71 | kb|g.1421.peg.2494 | -
rxn02476_c0: Phosphoenolpyruvate:3-phosphoshikimate | Phosphoenolpyruvate + 3-phosphoshikimate ⇌ Phosphate + H+ + 5-O--1-Carboxyvinyl-3-phosphoshikimate | cytosol_0 | 2.5.1.19 | kb|g.1421.peg.1778 | -
rxn01255_c0: 5-O-(1-Carboxyvinyl)-3-phosphoshikimate phosphate-lyase | 5-O--1-Carboxyvinyl-3-phosphoshikimate → Phosphate + H+ + Chorismate | cytosol_0 | 4.2.3.5 | kb|g.1421.peg.477 | -
rxn00726_c0: Chorismate pyruvate-lyase (amino-accepting) | NH3 + Chorismate → H2O + Pyruvate + H+ + Anthranilate | cytosol_0 | 4.1.3.27 | (kb|g.1421.peg.2712) and (kb|g.1421.peg.2314) | -
rxn00791_c0: N-(5-Phospho-D-ribosyl)anthranilate:pyrophosphate | Anthranilate + PRPP → PPi + N-5-phosphoribosyl-anthranilate | cytosol_0 | 2.4.2.18 | kb|g.1421.peg.2153 | -
rxn02508_c0: N-(5-Phospho-beta-D-ribosyl)anthranilate ketol-isomerase | N-5-phosphoribosyl-anthranilate ⇌ 1-(2-carboxyphenylamino)-1-deoxyribulose 5-phosphate | cytosol_0 | 5.3.1.24 | kb|g.1421.peg.1551 | -
rxn02507_c0: 1-(2-Carboxyphenylamino)-1-deoxy-D-ribulose-5-phosphate | H+ + 1-(2-carboxyphenylamino)-1-deoxyribulose 5-phosphate → H2O + CO2 + Indoleglycerol phosphate | cytosol_0 | 4.1.1.48 | kb|g.1421.peg.2761 | -
rxn01682_c0: (1S,2R)-1-C-(indol-3-yl)glycerol 3-phosphate | Indoleglycerol phosphate ⇌ Glyceraldehyde3-phosphate + indol | cytosol_0 | 4.1.2.8, 4.2.1.20 | (kb|g.1421.peg.1808) and (kb|g.1421.peg.1215) | -
rxn00474_c0: L-Serine hydro-lyase (adding indoleglycerol-phosphate) | L-Serine + indol → H2O + L-Tryptophan | cytosol_0 | 4.2.1.122, 4.2.1.20 | (kb|g.1421.peg.1808) and (kb|g.1421.peg.1215) | -
rxn00727_c0: Chorismate pyruvate-lyase (amino-accepting) | L-Glutamine + Chorismate → Pyruvate + L-Glutamate + H+ + Anthranilate | cytosol_0 | 4.1.3.27 | (kb|g.1421.peg.2712) and (kb|g.1421.peg.2314) | -
rxn01268_c0: Prephenate:NAD+ oxidoreductase(decarboxylating) | NAD + Prephenate → NADH + CO2 + p-hydroxyphenylpyruvate | cytosol_0 | 1.3.1.12 | kb|g.1421.peg.1863 | -

Genes: kb|g.1421.peg.2354, kb|g.1421.peg.2440, kb|g.1421.peg.1808, kb|g.1421.peg.1215, kb|g.1421.peg.510, kb|g.1421.peg.2761, kb|g.1421.peg.2469, kb|g.1421.peg.1947, kb|g.1421.peg.2712, kb|g.1421.peg.2314, kb|g.1421.peg.477, kb|g.1421.peg.1778, kb|g.1421.peg.1863, kb|g.1421.peg.2494, kb|g.1421.peg.1551, kb|g.1421.peg.2560, kb|g.1421.peg.2153